acIII-FNE-F8_SEED_model (celawson87/reverseEcology): Nicotinate and nicotinamide metabolism
Organism: an organism or community that the file does not name
11 reactions and 12 genes.
The model file names no subsystems; reactions are grouped by the subsystem or pathway that their identifiers have in BiGG, VMH, KEGG or MetaCyc, so a group may be only a fragment of its pathway.

reaction | equation | compartment | EC | gene rule | PMID
rxn00338_c0: L-aspartate oxidase | L-Aspartate + O2 -> H+ + Iminoaspartate + H2O2 | cytosol_0 | 1.4.3.16 | acIII-FNE-F8_CDS_4328 | -
rxn02988_c0: quinolinate synthase | Iminoaspartate + Glycerone-phosphate -> Quinolinate + H+ + 2 H2O + Phosphate | cytosol_0 | 2.5.1.72 | acIII-FNE-F8_CDS_4327 | -
rxn02402_c0: Nicotinate-nucleotide:pyrophosphate phosphoribosyltransferase | Quinolinate + 2 H+ + PRPP -> CO2 + Nicotinate ribonucleotide + PPi | cytosol_0 | 2.4.2.19 | acIII-FNE-F8_CDS_4329 | -
rxn02155_c0: ATP:nicotinamide-nucleotide adenylyltransferase | ATP + Nicotinate ribonucleotide <-> PPi + Deamido-NAD | cytosol_0 | 2.7.7.1 | acIII-FNE-F8_CDS_4164 | -
rxn00138_c0: Deamino-NAD+:ammonia ligase (AMP-forming) | ATP + NH3 + Deamido-NAD -> AMP + NAD + PPi | cytosol_0 | 6.3.1.5 | acIII-FNE-F8_CDS_3513 | -
rxn01265_c0: Nicotinate D-ribonucleotide:pyrophosphate phosphoribosyltransferase | Nicotinate ribonucleotide + PPi <-> H+ + Niacin + PRPP | cytosol_0 | 2.4.2.11 | acIII-FNE-F8_CDS_4181 | -
rxn01647_c0: Nicotinate D-ribonucleoside:orthophosphate ribosyltransferase | Nicotinate D-ribonucleoside + Phosphate <-> Ribose 1-phosphate + Niacin | cytosol_0 | 2.4.2.1 | acIII-FNE-F8_CDS_4529 | -
rxn01646_c0: N-Ribosylnicotinamide:orthophosphate ribosyltransferase | Phosphate + N-Ribosylnicotinamide <-> Ribose 1-phosphate + Nicotinamide | cytosol_0 | 2.4.2.1 | acIII-FNE-F8_CDS_4529 | -
rxn00938_c0: Nicotinamide amidohydrolase | Nicotinamide + H2O -> NH3 + Niacin | cytosol_0 | 3.5.1.19 | acIII-FNE-F8_CDS_4567 | -
rxn00083_c0: NADPH:NAD+ oxidoreductase (B-specific) | NAD + NADPH <-> NADP + NADH | cytosol_0 | 1.6.1.2 | (acIII-FNE-F8_CDS_2720 or acIII-FNE-F8_CDS_2719) or acIII-FNE-F8_CDS_2718 | -
rxn00077_c0: ATP:NAD+ 2'-phosphotransferase | ATP + NAD <-> NADP + ADP | cytosol_0 | 2.7.1.23 | acIII-FNE-F8_CDS_4830 | -

Genes: acIII-FNE-F8_CDS_4327, acIII-FNE-F8_CDS_4164, acIII-FNE-F8_CDS_4567, acIII-FNE-F8_CDS_3513, acIII-FNE-F8_CDS_4328, acIII-FNE-F8_CDS_4529, acIII-FNE-F8_CDS_4181, acIII-FNE-F8_CDS_2720, acIII-FNE-F8_CDS_2719, acIII-FNE-F8_CDS_2718, acIII-FNE-F8_CDS_4329, acIII-FNE-F8_CDS_4830